AGORA2 Aeromonas hydrophila ML09 119: Valine, leucine, and isoleucine metabolism
Organism: Aeromonas hydrophila ML09 119
45 reactions and 58 genes.

reaction | equation | compartment | EC | gene rule | PMID
2MEBCOADH: (S)-2-methylbutanoyl-CoA:enzyme N6-(dihydrolipoyl)lysine S-(2-methylbutanoyl)transferase | 2-methylbutanoyl-CoA(4-) + dihydrolipoamide ⇌ S-(2-Methylbutanoyl)-dihydrolipoamide + CoA | cytosol | 2.3.1.168 | AHML_RS15390 | -
3MEBCOADH: 3-methylbutanoyl-CoA:enzyme N6-(dihydrolipoyl)lysine | dihydrolipoamide + Isovaleryl-CoA ⇌ S-(2-Methylbutanoyl)-dihydrolipoamide + CoA | cytosol | 2.3.1.168 | AHML_RS15390 | -
LPAMMBT2 | 2-Methyl-1-hydroxybutyl-TPP + lipoamide ⇌ S-(2-Methylbutanoyl)-dihydrolipoamide + Thiamine diphosphate | cytosol | 1.2.4.4 | (AHML_RS15400 or AHML_RS15395) and AHML_RS15395 | -
3MOBDC2: Branched-chain alpha-keto acid dehydrogenase, E1 component, beta subunit (EC 1.2.4.4) | 3-methyl-2-oxobutanoate + H+ + Thiamine diphosphate → 2-Methyl-1-hydroxypropyl-TPP + CO2 | cytosol | 1.2.4.4 | AHML_RS15395 and (AHML_RS15395 or AHML_RS15400) | -
LPAMMPT | 2-Methyl-1-hydroxypropyl-TPP + lipoamide ⇌ S-(2-Methylpropanoyl)-dihydrolipoamide + Thiamine diphosphate | cytosol | 1.2.4.4 | (AHML_RS15400 or AHML_RS15395) and AHML_RS15395 | -
DHLCOALT: 2-methylpropanoyl-coa[c]:enzyme N6-(dihydrolipoyl)lysine | dihydrolipoamide + isobutyryl-CoA(4-) ⇌ S-(2-Methylpropanoyl)-dihydrolipoamide + CoA | cytosol | 2.3.1.168 | AHML_RS15390 | -
3MOPDC2: 3 methyl 2 oxopentanoate decarboxylase | 3-methyl-2-oxopentanoate + H+ + Thiamine diphosphate → 2-Methyl-1-hydroxybutyl-TPP + CO2 | cytosol | 1.2.4.4 | AHML_RS15395 and (AHML_RS15395 or AHML_RS15400) | -
4MOPDC2: 4-methyl-2-oxopentanoate decarboxylase | 4-methyl-2-oxopentanoate + H+ + Thiamine diphosphate → 3-Methyl-1-hydroxybutyl-TPP + CO2 | cytosol | 1.2.4.4 | (AHML_RS15395 or AHML_RS15400) and AHML_RS15395 | -
LPAMMBT | 3-Methyl-1-hydroxybutyl-TPP + lipoamide ⇌ S-(3-Methylbutanoyl)-dihydrolipoamide + Thiamine diphosphate | cytosol | 1.2.4.4 | AHML_RS15395 and (AHML_RS15395 or AHML_RS15400) | -
ACHBPL: (S)-2-Aceto-2-hydroxybutanoate pyruvate-lyase (carboxylating) | 2-Oxobutanoate + Hydroxy ethyl Thiamin diphosphate ⇌ (S)-2-Aceto-2-hydroxybutanoate + Thiamine diphosphate | cytosol | 2.2.1.6 | 1288394.3.4455_7.peg or 1288394.3.4456_6.peg or 1288394.3.916_6.peg or 1288394.3.917_7.peg | -
2AHBUTI: (S)-2-Aceto-2-hydroxybutanoate isomerase | (S)-2-Aceto-2-hydroxybutanoate ⇌ (R)-3-Hydroxy-3-methyl-2-oxopentanoate | cytosol | 1.1.1.86, 5.4.99.3 | (AHML_RS00840 or WP_016349001.1) or (WP_016349001.1 or AHML_RS00840) | -
23DHMPO: (R)-2,3-Dihydroxy-3-methylpentanoate:NADP+ oxidoreductase | (R)-2,3-Dihydroxy-3-methylpentanoate + NADP+ ⇌ (R)-3-Hydroxy-3-methyl-2-oxopentanoate + H+ + NADPH | cytosol | 1.1.1.86 | (WP_016349001.1 or AHML_RS00840) or (AHML_RS00840 or WP_016349001.1) | -
KARA2: ketol-acid reductoisomerase (2-Acetolactate) | (S)-2-Aceto-2-hydroxybutanoate + H+ + NADPH ⇌ (R)-2,3-Dihydroxy-3-methylpentanoate + NADP+ | cytosol | 1.1.1.86 | 1288394.3.161.peg | -
DHAD2: Dihydroxy-acid dehydratase (2,3-dihydroxy-3-methylpentanoate) | (R)-2,3-Dihydroxy-3-methylpentanoate → 3-methyl-2-oxopentanoate + H2O | cytosol | 4.2.1.9 | 1288394.3.4453.peg | -
ILETA: Isoleucine Transaminase | 2-Oxoglutarate + L-isoleucine ⇌ 3-methyl-2-oxopentanoate + L-glutamate | cytosol | 2.6.1.42 | 1288394.3.4454_18.peg | -
LEUTA: Leucine Transaminase | 2-Oxoglutarate + L-leucine ⇌ 4-methyl-2-oxopentanoate + L-glutamate | cytosol | 2.6.1.42, 2.6.1.6, 2.6.1.67 | 1288394.3.4454_18.peg | -
VALTA: Valine Transaminase | 2-Oxoglutarate + L-valine ⇌ 3-methyl-2-oxobutanoate + L-glutamate | cytosol | 2.6.1.42, 2.6.1.6 | 1288394.3.4454_18.peg | -
3MOBS: 3-methyl-2-oxobutanoate synthase | 3-Carboxy-3-hydroxy-4-methylpentanoate + CoA + H+ ⇌ 3-methyl-2-oxobutanoate + Acetyl-CoA + H2O | cytosol | 2.3.3.13, 4.1.3.12 | 1288394.3.2926.peg or 1288394.3.911.peg | -
VPAMTr: Valine-pyruvate aminotransferase, reversible | Pyruvate + L-valine ⇌ 3-methyl-2-oxobutanoate + L-alanine | cytosol | 2.6.1.66 | 1288394.3.10.peg | -
ACLS_a: pyruvatethiamin diphosphate acetaldehydetransferase | H+ + Pyruvate + Thiamine diphosphate → CO2 + Hydroxy ethyl Thiamin diphosphate | cytosol | 2.2.1.6 | ((AHML_RS04560 or AHML_RS22110 or WP_011704829.1) and (AHML_RS22115 or AHML_RS04555)) or AHML_RS06030 or AHML_RS20595 or (WP_005306810.1 or WP_016349836.1) | -
ACLS_b: 2-Acetolactate pyruvate-lyase (carboxylating) | (S)-2-Acetolactate + Thiamine diphosphate ⇌ Hydroxy ethyl Thiamin diphosphate + Pyruvate | cytosol | 2.2.1.6 | 1288394.3.4455_7.peg or 1288394.3.4456_6.peg or 1288394.3.916_6.peg or 1288394.3.917_7.peg | -
ACLS: acetolactate synthase | H+ + 2 Pyruvate → (S)-2-Acetolactate + CO2 | cytosol | 2.2.1.6 | WP_016349836.1 or WP_005306810.1 | -
ALACI: (S)-2-Acetolactate isomerase | (S)-2-Acetolactate ⇌ 2-Oxo-3-hydroxyisovalerate | cytosol | 5.4.99.3, 1.1.1.86 | 1288394.3.161.peg | -
KARA3: ketol-acid reductoisomerase (2,3-dihydroxy-3-methylbutanoate) | (R)-2,3-Dihydroxy-3-methylbutanoate + NADP+ ⇌ 2-Oxo-3-hydroxyisovalerate + H+ + NADPH | cytosol | 1.1.1.86 | 1288394.3.161.peg | -
KARA1: ketol-acid reductoisomerase (2,3-dihydroxy-3-methylbutanoate) | (R)-2,3-Dihydroxy-3-methylbutanoate + NADP+ ⇌ (S)-2-Acetolactate + H+ + NADPH | cytosol | 1.1.1.86 | 1288394.3.161.peg | -
LPAMS: Lipoamide synthase | S-Acetyldihydrolipoamide + Thiamine diphosphate → Hydroxy ethyl Thiamin diphosphate + lipoamide | cytosol | 1.2.4.1 | AHML_RS20595 | -
2MECOAOX: (S)-2-methylbutanoyl-coa[c]:acceptor 2,3-oxidoreductase | 2-methylbutanoyl-CoA(4-) + FAD ⇌ 2-methylcrotonoyl-CoA(4-) + FADH2 | cytosol | 1.3.8.1, 1.3.8.7, 1.3.99.12 | AHML_RS12690 | -
ACOAD20: (S)-2-methylbutanoyl-CoA:oxygen 2,3-oxidoreductase | 2 2-methylbutanoyl-CoA(4-) + O2 → 2 2-methylcrotonoyl-CoA(4-) + 2 H2O | cytosol | 1.3.8.1 | AHML_RS07325 or AHML_RS08710 | -
ACOAD8: 3-Methylbutanoyl-CoA:(acceptor) 2,3-oxidoreductase | FAD + Isovaleryl-CoA ⇌ 3-methylbut-2-enoyl-CoA(4-) + FADH2 | cytosol | 1.3.8.4 | AHML_RS12700 or WP_043119080.1 | -
MCCCr: Methylcrotonyl-CoA carboxylase | 3-methylbut-2-enoyl-CoA(4-) + ATP + Bicarbonate ⇌ trans-3-methylglutaconyl-CoA(5-) + ADP + H+ + phosphate | cytosol | 6.4.1.4 | AHML_RS12715 or (unknown gene and AHML_RS12705) | -
MGCOAH: (S)-3-Hydroxy-3-methylglutaryl-CoA hydro-lyase | Hydroxymethylglutaryl-CoA ⇌ trans-3-methylglutaconyl-CoA(5-) + H2O | cytosol | 4.2.1.18 | AHML_RS12710 or AHML_RS12710 | -
AHCVL: L-2-aminohexanedioate:L-cysteine:L-valine ligase (AMP-forming, valine-inverting) | L-2-aminoadipate(1-) + 3 ATP + L-cysteine + H2O + L-valine ⇌ 3 AMP + delta(L-2-Aminoadipyl)-L-cysteinyl-D-valine + 3 H+ + 3 Diphosphate | cytosol | - | WP_016351589.1 | -
ALAM: (2S)-alpha-Leucine 2,3-aminomutase | L-leucine ⇌ (3R)-beta-Leucine | cytosol | - | WP_016349303.1 or AHML_RS02765 or WP_043119102.1 | -
DHAD1: dihydroxy-acid dehydratase (2,3-dihydroxy-3-methylbutanoate) | (R)-2,3-Dihydroxy-3-methylbutanoate → 3-methyl-2-oxobutanoate + H2O | cytosol | 4.2.1.9 | 1288394.3.4453.peg | -
HIBD: 3 hydroxyisobutyrate dehydrogenase | 3-hydroxy-2-methylpropanoate + NAD+ → 2-methyl-3-oxopropanoate + H+ + NADH | cytosol | 1.1.1.31 | (WP_016350889.1 or AHML_RS12675) or (AHML_RS12260 or AHML_RS00770) or (AHML_RS12675 or WP_016350889.1) | -
MMSAD1: methylmalonate-semialdehyde dehydrogenase | 2-methyl-3-oxopropanoate + CoA + NAD+ → CO2 + NADH + Propanoyl-CoA | cytosol | 1.2.1.27 | AHML_RS14770 or AHML_RS12695 | -
IBCOAMPO: 2-Methylpropanoyl-coa[c]:(acceptor) 2,3-oxidoreductase | FAD + isobutyryl-CoA(4-) ⇌ 2-Methylprop-2-enoyl-CoA + FADH2 | cytosol | 1.3.8.1, 1.3.8.7, 1.3.99.12 | AHML_RS12690 | -
IPMD2: (2R,3S)-3-methylmalate:NAD+ oxidoreductase | D-erythro-3-Methylmalate + NAD+ → 2-Oxobutanoate + CO2 + NADH | cytosol | - | 1288394.3.910.peg | -
IPMDr: 3-isopropylmalate dehydrogenase (EC 1.1.1.85) | 3-Carboxy-2-hydroxy-4-methylpentanoate + NAD+ ⇌ 3-Carboxy-4-methyl-2-oxopentanoate + H+ + NADH | cytosol | 1.1.1.85 | 1288394.3.910.peg | -
OMCDC: 2-Oxo-4-methyl-3-carboxypentanoate decarboxylation | 3-Carboxy-4-methyl-2-oxopentanoate + H+ → 4-methyl-2-oxopentanoate + CO2 | cytosol | 1.1.1.85 | - | -
IPPMIa: 3-isopropylmalate dehydratase | 3-Carboxy-2-hydroxy-4-methylpentanoate ⇌ 2-Isopropylmaleate + H2O | cytosol | 4.2.1.33 | 1288394.3.908_16.peg or 1288394.3.909_15.peg | -
IPPMIb: 2-isopropylmalate hydratase | 2-Isopropylmaleate + H2O ⇌ 3-Carboxy-3-hydroxy-4-methylpentanoate | cytosol | 4.2.1.33 | 1288394.3.908_16.peg or 1288394.3.909_15.peg | -
MACCOAT: 2-Methylacetyl-CoA thiolase | 2-methylacetoacetyl-CoA(4-) + CoA → Acetyl-CoA + Propanoyl-CoA | cytosol | 2.3.1.16 | AHML_RS00765 or AHML_RS12265 or WP_016350819.1 or WP_016348993.1 | -
MMCOAHL: (2R,3S)-2-methylmalyl-CoA hydro-lyase (2-methylfumaryl-CoA-forming) | L-erythro-3-Methylmalyl-CoA ⇌ H2O + H+ + Mesaconyl-CoA | cytosol | - | WP_016350890.1 or WP_016351964.1 or AHML_RS12260 or WP_016350907.1 or AHML_RS19325 or WP_016350895.1 or WP_016350891.1 or AHML_RS12685 or WP_016350581.1 or AHML_RS00770 or AHML_RS12790 | -
MMSAD3: methylmalonate-semialdehyde dehydrogenase (malonic semialdehyde) | CoA + 3-oxopropanoate + NAD+ → Acetyl-CoA + CO2 + NADH | cytosol | 1.2.1.27 | AHML_RS14770 or AHML_RS12695 | -

Genes: WP_016349001.1, AHML_RS00840, AHML_RS15390, AHML_RS12690, AHML_RS15395, AHML_RS15400, 1288394.3.2926.peg, 1288394.3.911.peg, 1288394.3.4455_7.peg, 1288394.3.4456_6.peg, 1288394.3.916_6.peg, 1288394.3.917_7.peg, WP_016349836.1, WP_005306810.1, AHML_RS04560, AHML_RS22110, WP_011704829.1, AHML_RS22115, AHML_RS04555, AHML_RS06030, AHML_RS20595, AHML_RS07325, AHML_RS08710, AHML_RS12700, WP_043119080.1, WP_016351589.1, 1288394.3.161.peg, WP_016349303.1, AHML_RS02765, WP_043119102.1, 1288394.3.4453.peg, WP_016350889.1, AHML_RS12675, AHML_RS12260, AHML_RS00770, 1288394.3.4454_18.peg, 1288394.3.910.peg, 1288394.3.908_16.peg, 1288394.3.909_15.peg, AHML_RS00765, AHML_RS12265, WP_016350819.1, WP_016348993.1, AHML_RS12715, AHML_RS12705, AHML_RS12710, WP_016350890.1, WP_016351964.1, WP_016350907.1, AHML_RS19325, WP_016350895.1, WP_016350891.1, AHML_RS12685, WP_016350581.1, AHML_RS12790, AHML_RS14770, AHML_RS12695, 1288394.3.10.peg